One subsystem of Path2Models BMID000000141858, a genome-scale metabolic model of Bifidobacterium animalis subsp. lactis CNCM I-2494: 1 reaction and 1 gene.
The model assigns no subsystems; reactions are grouped by the KEGG pathway of their KEGG reaction, so a group may be only a fragment of its pathway. Arrows are two-way because the pipeline did not curate directions.

reaction | equation | compartment | EC | gene rule | PMID
isochorismate pyruvate-lyase (salicylate-forming) | pyruvate + salicylate ⇌ isochorismate(2-) | intracellular | 4.2.99.21 | BALAC2494_00693 | -

Subsystem: Biosynthesis of siderophore group nonribosomal peptides